Reactions with no subsystem in an organism or community that the file does not name (part 50 of 95)
Subsystem of cochliobolus_maize_leaf_community (niazchebuet/mazie_CH), a genome-scale metabolic model of an organism or community that the file does not name. It holds 2349 reactions and 3344 genes.

1552. MR00769[c]
   Cis-Delta17-C36-Acps + Malonyl-[Acyl-Carrier Protein] ⇌ Holo-Acp-Synthases + Cis-Delta19-3-Oxo-C38-Acps + CO2  (cytosol)
   Genes: GRMZM2G003190 or GRMZM2G012863 or GRMZM2G003190 or GRMZM2G168956 or GRMZM2G003190 or fae2 or GRMZM2G003190 or GRMZM2G111677 or GRMZM2G003190 or GRMZM5G854500 or GRMZM2G003190 or GRMZM2G151476 or GRMZM2G003190 or GRMZM2G152105 or GRMZM2G003190 or GRMZM2G104626 or GRMZM2G003190 or AC233893.1_FGP003 or GRMZM2G003190 or GRMZM2G036411 or GRMZM2G003190 or GRMZM2G060481 or GRMZM2G003190 or GRMZM2G393897 or GRMZM2G003190 or GRMZM2G108894 or GRMZM2G003190 or GRMZM2G072205 or GRMZM2G003190 or GRMZM2G135498 or GRMZM2G003190 or GRMZM2G168304 or GRMZM2G003190 or GRMZM2G160417 or GRMZM2G003190 or GRMZM2G156620 or GRMZM2G003190 or GRMZM2G477683 or GRMZM2G003190 or GRMZM2G007757 or GRMZM2G003190 or GRMZM2G569948 or GRMZM2G003190 or GRMZM5G894016 or GRMZM2G003190 or GRMZM2G003501 or GRMZM2G003190 or GRMZM2G062718 or GRMZM2G003190 or GRMZM2G409312 or GRMZM2G003190 or GRMZM2G022563 or GRMZM2G003190 or GRMZM2G124335 or GRMZM2G003190 or GRMZM2G445602 or GRMZM2G003190 or GRMZM2G164974 or GRMZM2G003190 or GRMZM2G149636 or GRMZM2G003190 or GRMZM2G003138 or GRMZM2G003190 or GRMZM2G063024 or GRMZM2G003190 or GRMZM2G380650 or GRMZM2G003190 or GRMZM2G167438 or GRMZM2G012863 or GRMZM2G168956 or GRMZM2G012863 or fae2 or GRMZM2G012863 or GRMZM2G111677 or GRMZM2G012863 or GRMZM5G854500 or GRMZM2G012863 or GRMZM2G151476 or GRMZM2G012863 or GRMZM2G152105 or GRMZM2G012863 or GRMZM2G104626 or GRMZM2G012863 or AC233893.1_FGP003 or GRMZM2G012863 or GRMZM2G036411 or GRMZM2G012863 or GRMZM2G060481 or GRMZM2G012863 or GRMZM2G393897 or GRMZM2G012863 or GRMZM2G108894 or GRMZM2G012863 or GRMZM2G072205 or GRMZM2G012863 or GRMZM2G135498 or GRMZM2G012863 or GRMZM2G168304 or GRMZM2G012863 or GRMZM2G160417 or GRMZM2G012863 or GRMZM2G156620 or GRMZM2G012863 or GRMZM2G477683 or GRMZM2G012863 or GRMZM2G007757 or GRMZM2G012863 or GRMZM2G569948 or GRMZM2G012863 or GRMZM5G894016 or GRMZM2G012863 or GRMZM2G003501 or GRMZM2G012863 or GRMZM2G062718 or GRMZM2G012863 or GRMZM2G409312 or GRMZM2G012863 or GRMZM2G022563 or GRMZM2G012863 or GRMZM2G124335 or GRMZM2G012863 or GRMZM2G445602 or GRMZM2G012863 or GRMZM2G164974 or GRMZM2G012863 or GRMZM2G149636 or GRMZM2G012863 or GRMZM2G003138 or GRMZM2G012863 or GRMZM2G063024 or GRMZM2G012863 or GRMZM2G380650 or GRMZM2G012863 or GRMZM2G167438 or GRMZM2G168956 or fae2 or GRMZM2G168956 or GRMZM2G111677 or GRMZM2G168956 or GRMZM5G854500 or GRMZM2G168956 or GRMZM2G151476 or GRMZM2G168956 or GRMZM2G152105 or GRMZM2G168956 or GRMZM2G104626 or GRMZM2G168956 or AC233893.1_FGP003 or GRMZM2G168956 or GRMZM2G036411 or GRMZM2G168956 or GRMZM2G060481 or GRMZM2G168956 or GRMZM2G393897 or GRMZM2G168956 or GRMZM2G108894 or GRMZM2G168956 or GRMZM2G072205 or GRMZM2G168956 or GRMZM2G135498 or GRMZM2G168956 or GRMZM2G168304 or GRMZM2G168956 or GRMZM2G160417 or GRMZM2G168956 or GRMZM2G156620 or GRMZM2G168956 or GRMZM2G477683 or GRMZM2G168956 or GRMZM2G007757 or GRMZM2G168956 or GRMZM2G569948 or GRMZM2G168956 or GRMZM5G894016 or GRMZM2G168956 or GRMZM2G003501 or GRMZM2G168956 or GRMZM2G062718 or GRMZM2G168956 or GRMZM2G409312 or GRMZM2G168956 or GRMZM2G022563 or GRMZM2G168956 or GRMZM2G124335 or GRMZM2G168956 or GRMZM2G445602 or GRMZM2G168956 or GRMZM2G164974 or GRMZM2G168956 or GRMZM2G149636 or GRMZM2G168956 or GRMZM2G003138 or GRMZM2G168956 or GRMZM2G063024 or GRMZM2G168956 or GRMZM2G380650 or GRMZM2G168956 or GRMZM2G167438 or fae2 or GRMZM2G111677 or fae2 or GRMZM5G854500 or fae2 or GRMZM2G151476 or fae2 or GRMZM2G152105 or fae2 or GRMZM2G104626 or fae2 or AC233893.1_FGP003 or fae2 or GRMZM2G036411 or fae2 or GRMZM2G060481 or fae2 or GRMZM2G393897 or fae2 or GRMZM2G108894 or fae2 or GRMZM2G072205 or fae2 or GRMZM2G135498 or fae2 or GRMZM2G168304 or fae2 or GRMZM2G160417 or fae2 or GRMZM2G156620 or fae2 or GRMZM2G477683 or fae2 or GRMZM2G007757 or fae2 or GRMZM2G569948 or fae2 or GRMZM5G894016 or fae2 or GRMZM2G003501 or fae2 or GRMZM2G062718 or fae2 or GRMZM2G409312 or fae2 or GRMZM2G022563 or fae2 or GRMZM2G124335 or fae2 or GRMZM2G445602 or fae2 or GRMZM2G164974 or fae2 or GRMZM2G149636 or fae2 or GRMZM2G003138 or fae2 or GRMZM2G063024 or fae2 or GRMZM2G380650 or fae2 or GRMZM2G167438 or GRMZM2G111677 or GRMZM5G854500 or GRMZM2G111677 or GRMZM2G151476 or GRMZM2G111677 or GRMZM2G152105 or GRMZM2G111677 or GRMZM2G104626 or GRMZM2G111677 or AC233893.1_FGP003 or GRMZM2G111677 or GRMZM2G036411 or GRMZM2G111677 or GRMZM2G060481 or GRMZM2G111677 or GRMZM2G393897 or GRMZM2G111677 or GRMZM2G108894 or GRMZM2G111677 or GRMZM2G072205 or GRMZM2G111677 or GRMZM2G135498 or GRMZM2G111677 or GRMZM2G168304 or GRMZM2G111677 or GRMZM2G160417 or GRMZM2G111677 or GRMZM2G156620 or GRMZM2G111677 or GRMZM2G477683 or GRMZM2G111677 or GRMZM2G007757 or GRMZM2G111677 or GRMZM2G569948 or GRMZM2G111677 or GRMZM5G894016 or GRMZM2G111677 or GRMZM2G003501 or GRMZM2G111677 or GRMZM2G062718 or GRMZM2G111677 or GRMZM2G409312 or GRMZM2G111677 or GRMZM2G022563 or GRMZM2G111677 or GRMZM2G124335 or GRMZM2G111677 or GRMZM2G445602 or GRMZM2G111677 or GRMZM2G164974 or GRMZM2G111677 or GRMZM2G149636 or GRMZM2G111677 or GRMZM2G003138 or GRMZM2G111677 or GRMZM2G063024 or GRMZM2G111677 or GRMZM2G380650 or GRMZM2G111677 or GRMZM2G167438 or GRMZM5G854500 or GRMZM2G151476 or GRMZM5G854500 or GRMZM2G152105 or GRMZM5G854500 or GRMZM2G104626 or GRMZM5G854500 or AC233893.1_FGP003 or GRMZM5G854500 or GRMZM2G036411 or GRMZM5G854500 or GRMZM2G060481 or GRMZM5G854500 or GRMZM2G393897 or GRMZM5G854500 or GRMZM2G108894 or GRMZM5G854500 or GRMZM2G072205 or GRMZM5G854500 or GRMZM2G135498 or GRMZM5G854500 or GRMZM2G168304 or GRMZM5G854500 or GRMZM2G160417 or GRMZM5G854500 or GRMZM2G156620 or GRMZM5G854500 or GRMZM2G477683 or GRMZM5G854500 or GRMZM2G007757 or GRMZM5G854500 or GRMZM2G569948 or GRMZM5G854500 or GRMZM5G894016 or GRMZM5G854500 or GRMZM2G003501 or GRMZM5G854500 or GRMZM2G062718 or GRMZM5G854500 or GRMZM2G409312 or GRMZM5G854500 or GRMZM2G022563 or GRMZM5G854500 or GRMZM2G124335 or GRMZM5G854500 or GRMZM2G445602 or GRMZM5G854500 or GRMZM2G164974 or GRMZM5G854500 or GRMZM2G149636 or GRMZM5G854500 or GRMZM2G003138 or GRMZM5G854500 or GRMZM2G063024 or GRMZM5G854500 or GRMZM2G380650 or GRMZM5G854500 or GRMZM2G167438 or GRMZM2G151476 or GRMZM2G152105 or GRMZM2G151476 or GRMZM2G104626 or GRMZM2G151476 or AC233893.1_FGP003 or GRMZM2G151476 or GRMZM2G036411 or GRMZM2G151476 or GRMZM2G060481 or GRMZM2G151476 or GRMZM2G393897 or GRMZM2G151476 or GRMZM2G108894 or GRMZM2G151476 or GRMZM2G072205 or GRMZM2G151476 or GRMZM2G135498 or GRMZM2G151476 or GRMZM2G168304 or GRMZM2G151476 or GRMZM2G160417 or GRMZM2G151476 or GRMZM2G156620 or GRMZM2G151476 or GRMZM2G477683 or GRMZM2G151476 or GRMZM2G007757 or GRMZM2G151476 or GRMZM2G569948 or GRMZM2G151476 or GRMZM5G894016 or GRMZM2G151476 or GRMZM2G003501 or GRMZM2G151476 or GRMZM2G062718 or GRMZM2G151476 or GRMZM2G409312 or GRMZM2G151476 or GRMZM2G022563 or GRMZM2G151476 or GRMZM2G124335 or GRMZM2G151476 or GRMZM2G445602 or GRMZM2G151476 or GRMZM2G164974 or GRMZM2G151476 or GRMZM2G149636 or GRMZM2G151476 or GRMZM2G003138 or GRMZM2G151476 or GRMZM2G063024 or GRMZM2G151476 or GRMZM2G380650 or GRMZM2G151476 or GRMZM2G167438 or GRMZM2G152105 or GRMZM2G104626 or GRMZM2G152105 or AC233893.1_FGP003 or GRMZM2G152105 or GRMZM2G036411 or GRMZM2G152105 or GRMZM2G060481 or GRMZM2G152105 or GRMZM2G393897 or GRMZM2G152105 or GRMZM2G108894 or GRMZM2G152105 or GRMZM2G072205 or GRMZM2G152105 or GRMZM2G135498 or GRMZM2G152105 or GRMZM2G168304 or GRMZM2G152105 or GRMZM2G160417 or GRMZM2G152105 or GRMZM2G156620 or GRMZM2G152105 or GRMZM2G477683 or GRMZM2G152105 or GRMZM2G007757 or GRMZM2G152105 or GRMZM2G569948 or GRMZM2G152105 or GRMZM5G894016 or GRMZM2G152105 or GRMZM2G003501 or GRMZM2G152105 or GRMZM2G062718 or GRMZM2G152105 or GRMZM2G409312 or GRMZM2G152105 or GRMZM2G022563 or GRMZM2G152105 or GRMZM2G124335 or GRMZM2G152105 or GRMZM2G445602 or GRMZM2G152105 or GRMZM2G164974 or GRMZM2G152105 or GRMZM2G149636 or GRMZM2G152105 or GRMZM2G003138 or GRMZM2G152105 or GRMZM2G063024 or GRMZM2G152105 or GRMZM2G380650 or GRMZM2G152105 or GRMZM2G167438 or GRMZM2G104626 or AC233893.1_FGP003 or GRMZM2G104626 or GRMZM2G036411 or GRMZM2G104626 or GRMZM2G060481 or GRMZM2G104626 or GRMZM2G393897 or GRMZM2G104626 or GRMZM2G108894 or GRMZM2G104626 or GRMZM2G072205 or GRMZM2G104626 or GRMZM2G135498 or GRMZM2G104626 or GRMZM2G168304 or GRMZM2G104626 or GRMZM2G160417 or GRMZM2G104626 or GRMZM2G156620 or GRMZM2G104626 or GRMZM2G477683 or GRMZM2G104626 or GRMZM2G007757 or GRMZM2G104626 or GRMZM2G569948 or GRMZM2G104626 or GRMZM5G894016 or GRMZM2G104626 or GRMZM2G003501 or GRMZM2G104626 or GRMZM2G062718 or GRMZM2G104626 or GRMZM2G409312 or GRMZM2G104626 or GRMZM2G022563 or GRMZM2G104626 or GRMZM2G124335 or GRMZM2G104626 or GRMZM2G445602 or GRMZM2G104626 or GRMZM2G164974 or GRMZM2G104626 or GRMZM2G149636 or GRMZM2G104626 or GRMZM2G003138 or GRMZM2G104626 or GRMZM2G063024 or GRMZM2G104626 or GRMZM2G380650 or GRMZM2G104626 or GRMZM2G167438 or AC233893.1_FGP003 or GRMZM2G036411 or AC233893.1_FGP003 or GRMZM2G060481 or AC233893.1_FGP003 or GRMZM2G393897 or AC233893.1_FGP003 or GRMZM2G108894 or AC233893.1_FGP003 or GRMZM2G072205 or AC233893.1_FGP003 or GRMZM2G135498 or AC233893.1_FGP003 or GRMZM2G168304 or AC233893.1_FGP003 or GRMZM2G160417 or AC233893.1_FGP003 or GRMZM2G156620 or AC233893.1_FGP003 or GRMZM2G477683 or AC233893.1_FGP003 or GRMZM2G007757 or AC233893.1_FGP003 or GRMZM2G569948 or AC233893.1_FGP003 or GRMZM5G894016 or AC233893.1_FGP003 or GRMZM2G003501 or AC233893.1_FGP003 or GRMZM2G062718 or AC233893.1_FGP003 or GRMZM2G409312 or AC233893.1_FGP003 or GRMZM2G022563 or AC233893.1_FGP003 or GRMZM2G124335 or AC233893.1_FGP003 or GRMZM2G445602 or AC233893.1_FGP003 or GRMZM2G164974 or AC233893.1_FGP003 or GRMZM2G149636 or AC233893.1_FGP003 or GRMZM2G003138 or AC233893.1_FGP003 or GRMZM2G063024 or AC233893.1_FGP003 or GRMZM2G380650 or AC233893.1_FGP003 or GRMZM2G167438 or GRMZM2G036411 or GRMZM2G060481 or GRMZM2G036411 or GRMZM2G393897 or GRMZM2G036411 or GRMZM2G108894 or GRMZM2G036411 or GRMZM2G072205 or GRMZM2G036411 or GRMZM2G135498 or GRMZM2G036411 or GRMZM2G168304 or GRMZM2G036411 or GRMZM2G160417 or GRMZM2G036411 or GRMZM2G156620 or GRMZM2G036411 or GRMZM2G477683 or GRMZM2G036411 or GRMZM2G007757 or GRMZM2G036411 or GRMZM2G569948 or GRMZM2G036411 or GRMZM5G894016 or GRMZM2G036411 or GRMZM2G003501 or GRMZM2G036411 or GRMZM2G062718 or GRMZM2G036411 or GRMZM2G409312 or GRMZM2G036411 or GRMZM2G022563 or GRMZM2G036411 or GRMZM2G124335 or GRMZM2G036411 or GRMZM2G445602 or GRMZM2G036411 or GRMZM2G164974 or GRMZM2G036411 or GRMZM2G149636 or GRMZM2G036411 or GRMZM2G003138 or GRMZM2G036411 or GRMZM2G063024 or GRMZM2G036411 or GRMZM2G380650 or GRMZM2G036411 or GRMZM2G167438 or GRMZM2G060481 or GRMZM2G393897 or GRMZM2G060481 or GRMZM2G108894 or GRMZM2G060481 or GRMZM2G072205 or GRMZM2G060481 or GRMZM2G135498 or GRMZM2G060481 or GRMZM2G168304 or GRMZM2G060481 or GRMZM2G160417 or GRMZM2G060481 or GRMZM2G156620 or GRMZM2G060481 or GRMZM2G477683 or GRMZM2G060481 or GRMZM2G007757 or GRMZM2G060481 or GRMZM2G569948 or GRMZM2G060481 or GRMZM5G894016 or GRMZM2G060481 or GRMZM2G003501 or GRMZM2G060481 or GRMZM2G062718 or GRMZM2G060481 or GRMZM2G409312 or GRMZM2G060481 or GRMZM2G022563 or GRMZM2G060481 or GRMZM2G124335 or GRMZM2G060481 or GRMZM2G445602 or GRMZM2G060481 or GRMZM2G164974 or GRMZM2G060481 or GRMZM2G149636 or GRMZM2G060481 or GRMZM2G003138 or GRMZM2G060481 or GRMZM2G063024 or GRMZM2G060481 or GRMZM2G380650 or GRMZM2G060481 or GRMZM2G167438 or GRMZM2G393897 or GRMZM2G108894 or GRMZM2G393897 or GRMZM2G072205 or GRMZM2G393897 or GRMZM2G135498 or GRMZM2G393897 or GRMZM2G168304 or GRMZM2G393897 or GRMZM2G160417 or GRMZM2G393897 or GRMZM2G156620 or GRMZM2G393897 or GRMZM2G477683 or GRMZM2G393897 or GRMZM2G007757 or GRMZM2G393897 or GRMZM2G569948 or GRMZM2G393897 or GRMZM5G894016 or GRMZM2G393897 or GRMZM2G003501 or GRMZM2G393897 or GRMZM2G062718 or GRMZM2G393897 or GRMZM2G409312 or GRMZM2G393897 or GRMZM2G022563 or GRMZM2G393897 or GRMZM2G124335 or GRMZM2G393897 or GRMZM2G445602 or GRMZM2G393897 or GRMZM2G164974 or GRMZM2G393897 or GRMZM2G149636 or GRMZM2G393897 or GRMZM2G003138 or GRMZM2G393897 or GRMZM2G063024 or GRMZM2G393897 or GRMZM2G380650 or GRMZM2G393897 or GRMZM2G167438 or GRMZM2G108894 or GRMZM2G072205 or GRMZM2G108894 or GRMZM2G135498 or GRMZM2G108894 or GRMZM2G168304 or GRMZM2G108894 or GRMZM2G160417 or GRMZM2G108894 or GRMZM2G156620 or GRMZM2G108894 or GRMZM2G477683 or GRMZM2G108894 or GRMZM2G007757 or GRMZM2G108894 or GRMZM2G569948 or GRMZM2G108894 or GRMZM5G894016 or GRMZM2G108894 or GRMZM2G003501 or GRMZM2G108894 or GRMZM2G062718 or GRMZM2G108894 or GRMZM2G409312 or GRMZM2G108894 or GRMZM2G022563 or GRMZM2G108894 or GRMZM2G124335 or GRMZM2G108894 or GRMZM2G445602 or GRMZM2G108894 or GRMZM2G164974 or GRMZM2G108894 or GRMZM2G149636 or GRMZM2G108894 or GRMZM2G003138 or GRMZM2G108894 or GRMZM2G063024 or GRMZM2G108894 or GRMZM2G380650 or GRMZM2G108894 or GRMZM2G167438 or GRMZM2G072205 or GRMZM2G135498 or GRMZM2G072205 or GRMZM2G168304 or GRMZM2G072205 or GRMZM2G160417 or GRMZM2G072205 or GRMZM2G156620 or GRMZM2G072205 or GRMZM2G477683 or GRMZM2G072205 or GRMZM2G007757 or GRMZM2G072205 or GRMZM2G569948 or GRMZM2G072205 or GRMZM5G894016 or GRMZM2G072205 or GRMZM2G003501 or GRMZM2G072205 or GRMZM2G062718 or GRMZM2G072205 or GRMZM2G409312 or GRMZM2G072205 or GRMZM2G022563 or GRMZM2G072205 or GRMZM2G124335 or GRMZM2G072205 or GRMZM2G445602 or GRMZM2G072205 or GRMZM2G164974 or GRMZM2G072205 or GRMZM2G149636 or GRMZM2G072205 or GRMZM2G003138 or GRMZM2G072205 or GRMZM2G063024 or GRMZM2G072205 or GRMZM2G380650 or GRMZM2G072205 or GRMZM2G167438 or GRMZM2G135498 or GRMZM2G168304 or GRMZM2G135498 or GRMZM2G160417 or GRMZM2G135498 or GRMZM2G156620 or GRMZM2G135498 or GRMZM2G477683 or GRMZM2G135498 or GRMZM2G007757 or GRMZM2G135498 or GRMZM2G569948 or GRMZM2G135498 or GRMZM5G894016 or GRMZM2G135498 or GRMZM2G003501 or GRMZM2G135498 or GRMZM2G062718 or GRMZM2G135498 or GRMZM2G409312 or GRMZM2G135498 or GRMZM2G022563 or GRMZM2G135498 or GRMZM2G124335 or GRMZM2G135498 or GRMZM2G445602 or GRMZM2G135498 or GRMZM2G164974 or GRMZM2G135498 or GRMZM2G149636 or GRMZM2G135498 or GRMZM2G003138 or GRMZM2G135498 or GRMZM2G063024 or GRMZM2G135498 or GRMZM2G380650 or GRMZM2G135498 or GRMZM2G167438 or GRMZM2G168304 or GRMZM2G160417 or GRMZM2G168304 or GRMZM2G156620 or GRMZM2G168304 or GRMZM2G477683 or GRMZM2G168304 or GRMZM2G007757 or GRMZM2G168304 or GRMZM2G569948 or GRMZM2G168304 or GRMZM5G894016 or GRMZM2G168304 or GRMZM2G003501 or GRMZM2G168304 or GRMZM2G062718 or GRMZM2G168304 or GRMZM2G409312 or GRMZM2G168304 or GRMZM2G022563 or GRMZM2G168304 or GRMZM2G124335 or GRMZM2G168304 or GRMZM2G445602 or GRMZM2G168304 or GRMZM2G164974 or GRMZM2G168304 or GRMZM2G149636 or GRMZM2G168304 or GRMZM2G003138 or GRMZM2G168304 or GRMZM2G063024 or GRMZM2G168304 or GRMZM2G380650 or GRMZM2G168304 or GRMZM2G167438 or GRMZM2G160417 or GRMZM2G156620 or GRMZM2G160417 or GRMZM2G477683 or GRMZM2G160417 or GRMZM2G007757 or GRMZM2G160417 or GRMZM2G569948 or GRMZM2G160417 or GRMZM5G894016 or GRMZM2G160417 or GRMZM2G003501 or GRMZM2G160417 or GRMZM2G062718 or GRMZM2G160417 or GRMZM2G409312 or GRMZM2G160417 or GRMZM2G022563 or GRMZM2G160417 or GRMZM2G124335 or GRMZM2G160417 or GRMZM2G445602 or GRMZM2G160417 or GRMZM2G164974 or GRMZM2G160417 or GRMZM2G149636 or GRMZM2G160417 or GRMZM2G003138 or GRMZM2G160417 or GRMZM2G063024 or GRMZM2G160417 or GRMZM2G380650 or GRMZM2G160417 or GRMZM2G167438 or GRMZM2G156620 or GRMZM2G477683 or GRMZM2G156620 or GRMZM2G007757 or GRMZM2G156620 or GRMZM2G569948 or GRMZM2G156620 or GRMZM5G894016 or GRMZM2G156620 or GRMZM2G003501 or GRMZM2G156620 or GRMZM2G062718 or GRMZM2G156620 or GRMZM2G409312 or GRMZM2G156620 or GRMZM2G022563 or GRMZM2G156620 or GRMZM2G124335 or GRMZM2G156620 or GRMZM2G445602 or GRMZM2G156620 or GRMZM2G164974 or GRMZM2G156620 or GRMZM2G149636 or GRMZM2G156620 or GRMZM2G003138 or GRMZM2G156620 or GRMZM2G063024 or GRMZM2G156620 or GRMZM2G380650 or GRMZM2G156620 or GRMZM2G167438 or GRMZM2G477683 or GRMZM2G007757 or GRMZM2G477683 or GRMZM2G569948 or GRMZM2G477683 or GRMZM5G894016 or GRMZM2G477683 or GRMZM2G003501 or GRMZM2G477683 or GRMZM2G062718 or GRMZM2G477683 or GRMZM2G409312 or GRMZM2G477683 or GRMZM2G022563 or GRMZM2G477683 or GRMZM2G124335 or GRMZM2G477683 or GRMZM2G445602 or GRMZM2G477683 or GRMZM2G164974 or GRMZM2G477683 or GRMZM2G149636 or GRMZM2G477683 or GRMZM2G003138 or GRMZM2G477683 or GRMZM2G063024 or GRMZM2G477683 or GRMZM2G380650 or GRMZM2G477683 or GRMZM2G167438 or GRMZM2G007757 or GRMZM2G569948 or GRMZM2G007757 or GRMZM5G894016 or GRMZM2G007757 or GRMZM2G003501 or GRMZM2G007757 or GRMZM2G062718 or GRMZM2G007757 or GRMZM2G409312 or GRMZM2G007757 or GRMZM2G022563 or GRMZM2G007757 or GRMZM2G124335 or GRMZM2G007757 or GRMZM2G445602 or GRMZM2G007757 or GRMZM2G164974 or GRMZM2G007757 or GRMZM2G149636 or GRMZM2G007757 or GRMZM2G003138 or GRMZM2G007757 or GRMZM2G063024 or GRMZM2G007757 or GRMZM2G380650 or GRMZM2G007757 or GRMZM2G167438 or GRMZM2G569948 or GRMZM5G894016 or GRMZM2G569948 or GRMZM2G003501 or GRMZM2G569948 or GRMZM2G062718 or GRMZM2G569948 or GRMZM2G409312 or GRMZM2G569948 or GRMZM2G022563 or GRMZM2G569948 or GRMZM2G124335 or GRMZM2G569948 or GRMZM2G445602 or GRMZM2G569948 or GRMZM2G164974 or GRMZM2G569948 or GRMZM2G149636 or GRMZM2G569948 or GRMZM2G003138 or GRMZM2G569948 or GRMZM2G063024 or GRMZM2G569948 or GRMZM2G380650 or GRMZM2G569948 or GRMZM2G167438 or GRMZM5G894016 or GRMZM2G003501 or GRMZM5G894016 or GRMZM2G062718 or GRMZM5G894016 or GRMZM2G409312 or GRMZM5G894016 or GRMZM2G022563 or GRMZM5G894016 or GRMZM2G124335 or GRMZM5G894016 or GRMZM2G445602 or GRMZM5G894016 or GRMZM2G164974 or GRMZM5G894016 or GRMZM2G149636 or GRMZM5G894016 or GRMZM2G003138 or GRMZM5G894016 or GRMZM2G063024 or GRMZM5G894016 or GRMZM2G380650 or GRMZM5G894016 or GRMZM2G167438 or GRMZM2G003501 or GRMZM2G062718 or GRMZM2G003501 or GRMZM2G409312 or GRMZM2G003501 or GRMZM2G022563 or GRMZM2G003501 or GRMZM2G124335 or GRMZM2G003501 or GRMZM2G445602 or GRMZM2G003501 or GRMZM2G164974 or GRMZM2G003501 or GRMZM2G149636 or GRMZM2G003501 or GRMZM2G003138 or GRMZM2G003501 or GRMZM2G063024 or GRMZM2G003501 or GRMZM2G380650 or GRMZM2G003501 or GRMZM2G167438 or GRMZM2G062718 or GRMZM2G409312 or GRMZM2G062718 or GRMZM2G022563 or GRMZM2G062718 or GRMZM2G124335 or GRMZM2G062718 or GRMZM2G445602 or GRMZM2G062718 or GRMZM2G164974 or GRMZM2G062718 or GRMZM2G149636 or GRMZM2G062718 or GRMZM2G003138 or GRMZM2G062718 or GRMZM2G063024 or GRMZM2G062718 or GRMZM2G380650 or GRMZM2G062718 or GRMZM2G167438 or GRMZM2G409312 or GRMZM2G022563 or GRMZM2G409312 or GRMZM2G124335 or GRMZM2G409312 or GRMZM2G445602 or GRMZM2G409312 or GRMZM2G164974 or GRMZM2G409312 or GRMZM2G149636 or GRMZM2G409312 or GRMZM2G003138 or GRMZM2G409312 or GRMZM2G063024 or GRMZM2G409312 or GRMZM2G380650 or GRMZM2G409312 or GRMZM2G167438 or GRMZM2G022563 or GRMZM2G124335 or GRMZM2G022563 or GRMZM2G445602 or GRMZM2G022563 or GRMZM2G164974 or GRMZM2G022563 or GRMZM2G149636 or GRMZM2G022563 or GRMZM2G003138 or GRMZM2G022563 or GRMZM2G063024 or GRMZM2G022563 or GRMZM2G380650 or GRMZM2G022563 or GRMZM2G167438 or GRMZM2G124335 or GRMZM2G445602 or GRMZM2G124335 or GRMZM2G164974 or GRMZM2G124335 or GRMZM2G149636 or GRMZM2G124335 or GRMZM2G003138 or GRMZM2G124335 or GRMZM2G063024 or GRMZM2G124335 or GRMZM2G380650 or GRMZM2G124335 or GRMZM2G167438 or GRMZM2G445602 or GRMZM2G164974 or GRMZM2G445602 or GRMZM2G149636 or GRMZM2G445602 or GRMZM2G003138 or GRMZM2G445602 or GRMZM2G063024 or GRMZM2G445602 or GRMZM2G380650 or GRMZM2G445602 or GRMZM2G167438 or GRMZM2G164974 or GRMZM2G149636 or GRMZM2G164974 or GRMZM2G003138 or GRMZM2G164974 or GRMZM2G063024 or GRMZM2G164974 or GRMZM2G380650 or GRMZM2G164974 or GRMZM2G167438 or GRMZM2G149636 or GRMZM2G003138 or GRMZM2G149636 or GRMZM2G063024 or GRMZM2G149636 or GRMZM2G380650 or GRMZM2G149636 or GRMZM2G167438 or GRMZM2G003138 or GRMZM2G063024 or GRMZM2G003138 or GRMZM2G380650 or GRMZM2G003138 or GRMZM2G167438 or GRMZM2G063024 or GRMZM2G380650 or GRMZM2G063024 or GRMZM2G167438 or GRMZM2G380650 or GRMZM2G167438

1553. MR00771[c]
   NADPH + Cis-Delta19-3-Oxo-C38-Acps ⇌ Cis-Delta19-3-Hydroxyc38-Acps + NADP  (cytosol)
   Genes: GRMZM2G099696 or GRMZM5G853065 or GRMZM2G099696 or GRMZM2G141256 or GRMZM2G099696 or GRMZM2G043602 or GRMZM2G099696 or GRMZM2G351023 or GRMZM5G853065 or GRMZM2G141256 or GRMZM5G853065 or GRMZM2G043602 or GRMZM5G853065 or GRMZM2G351023 or GRMZM2G141256 or GRMZM2G043602 or GRMZM2G141256 or GRMZM2G351023 or GRMZM2G043602 or GRMZM2G351023